One subsystem of Pseudomonas_mandelii (AuReMe/HoloInteract), a genome-scale metabolic model of Pseudomonas mandelii: 3 reactions and 5 genes.

reaction | equation | compartment | EC | gene rule | PMID
acetate/propionate family kinase | ATP + acetate <-> ADP + acetyl phosphate | cytosol | - | K3369_RS16300 | -
phosphate acetyltransferase | phosphate + acetyl-CoA <-> acetyl phosphate + CoA | cytosol | - | (K3369_RS16295) or (K3369_RS05435) | -
ethanolamine ammonia-lyase subunit EutB | ethanolamine -> ammonium + acetaldehyde | cytosol | - | (K3369_RS27750) or (K3369_RS27745) | -

Subsystem: ethanolamine utilization